m9-EX_glc_e7.44-osmotic_stress_7minContext_Model (extrevaro/e-merlin): Glycerophospholipid metabolism
Organism: Pseudomonas putida KT2440
51 reactions and 16 genes.
The model file names no subsystems; reactions are grouped by the subsystem or pathway that their identifiers have in BiGG, VMH, KEGG or MetaCyc, so a group may be only a fragment of its pathway.

1. Glycerol-3-phosphate acyltransferase (C14:0) (G3PAT140), EC 2.3.1.15
   Glycerol 3-phosphate + Myristoyl-ACP (n-C14:0ACP) → 1-tetradecanoyl-sn-glycerol 3-phosphate + Acyl carrier protein  (cytosol)
   Genes: PP_1520

2. 1-tetradecanoyl-sn-glycerol 3-phosphate O-acyltransferase (n-C14:0) (AGPAT140), EC 2.3.1.51
   1-tetradecanoyl-sn-glycerol 3-phosphate + Myristoyl-ACP (n-C14:0ACP) → Acyl carrier protein + 1,2-ditetradecanoyl-sn-glycerol 3-phosphate  (cytosol)
   Genes: PP_0058 or PP_1844

3. CDP-diacylglycerol synthetase (n-C14:0) (DASYN140), EC 2.7.7.41
   CTP C9H12N3O14P3 + H+ + 1,2-ditetradecanoyl-sn-glycerol 3-phosphate → CDP-1,2-ditetradecanoylglycerol + Diphosphate  (cytosol)
   Genes: PP_1596

4. Phosphatidylglycerol synthase (n-C14:0) (PGSA140)
   CDP-1,2-ditetradecanoylglycerol + Glycerol 3-phosphate → CMP C9H12N3O8P + H+ + Phosphatidylglycerophosphate (ditetradecanoyl, n-C14:0)  (cytosol)
   Genes: PP_4097

5. Phosphatidylglycerol phosphate phosphatase (n-C14:0) (PGPP140)
   H2O + Phosphatidylglycerophosphate (ditetradecanoyl, n-C14:0) → Phosphate + Phosphatidylglycerol (ditetradecanoyl, n-C14:0)  (cytosol)
   Genes: PP_0520

6. Phosphatidylserine syntase (n-C14:0) (PSSA140)
   CDP-1,2-ditetradecanoylglycerol + L-Serine → CMP C9H12N3O8P + H+ + Phosphatidylserine (ditetradecanoyl, n-C14:0)  (cytosol)
   Genes: PP_3664 or PP_4677

7. Phosphatidylserine decarboxylase (n-C14:0) (PSD140)
   H+ + Phosphatidylserine (ditetradecanoyl, n-C14:0) → CO2 + Phosphatidylethanolamine (ditetradecanoyl, n-C14:0)  (cytosol)
   Genes: PP_4908

8. Glycerol-3-phosphate acyltransferase (C16:0) (G3PAT160), EC 2.3.1.15
   Glycerol 3-phosphate + Palmitoyl-ACP (n-C16:0ACP) → 1-hexadecanoyl-sn-glycerol 3-phosphate + Acyl carrier protein  (cytosol)
   Genes: PP_1520

9. 1-hexadecanoyl-sn-glycerol 3-phosphate O-acyltransferase (n-C16:0) (AGPAT160), EC 2.3.1.51
   1-hexadecanoyl-sn-glycerol 3-phosphate + Palmitoyl-ACP (n-C16:0ACP) → Acyl carrier protein + 1,2-dihexadecanoyl-sn-glycerol 3-phosphate  (cytosol)
   Genes: PP_0058 or PP_1844

10. CDP-diacylglycerol synthetase (n-C16:0) (DASYN160), EC 2.7.7.41
   CTP C9H12N3O14P3 + H+ + 1,2-dihexadecanoyl-sn-glycerol 3-phosphate → CDP-1,2-dihexadecanoylglycerol + Diphosphate  (cytosol)
   Genes: PP_1596

11. Phosphatidylglycerol synthase (n-C16:0) (PGSA160), EC 2.7.8.5
   CDP-1,2-dihexadecanoylglycerol + Glycerol 3-phosphate → CMP C9H12N3O8P + H+ + Phosphatidylglycerophosphate (dihexadecanoyl, n-C16:0)  (cytosol)
   Genes: PP_4097

12. Phosphatidylglycerol phosphate phosphatase (n-C16:0) (PGPP160), EC 3.1.3.27
   H2O + Phosphatidylglycerophosphate (dihexadecanoyl, n-C16:0) → Phosphate + Phosphatidylglycerol (dihexadecanoyl, n-C16:0)  (cytosol)
   Genes: PP_0520

13. Phosphatidylserine syntase (n-C16:0) (PSSA160), EC 2.7.8.8
   CDP-1,2-dihexadecanoylglycerol + L-Serine → CMP C9H12N3O8P + H+ + Phosphatidylserine (dihexadecanoyl, n-C16:0)  (cytosol)
   Genes: PP_3664 or PP_4677

14. Phosphatidylserine decarboxylase (n-C16:0) (PSD160), EC 4.1.1.65
   H+ + Phosphatidylserine (dihexadecanoyl, n-C16:0) → CO2 + Phosphatidylethanolamine (dihexadecanoyl, n-C16:0)  (cytosol)
   Genes: PP_4908

15. Glycerol-3-phosphate acyltransferase (C16:1) (G3PAT161), EC 2.3.1.15
   Glycerol 3-phosphate + Cis-hexadec-9-enoyl-[acyl-carrier protein] (n-C16:1) → 1-hexadec-9-enoyl-sn-glycerol 3-phosphate + Acyl carrier protein  (cytosol)
   Genes: PP_1520

16. 1-hexadec-7-enoyl-sn-glycerol 3-phosphate O-acyltransferase (n-C16:1) (AGPAT161), EC 2.3.1.51
   1-hexadec-9-enoyl-sn-glycerol 3-phosphate + Cis-hexadec-9-enoyl-[acyl-carrier protein] (n-C16:1) → Acyl carrier protein + 1,2-dihexadec-9-enoyl-sn-glycerol 3-phosphate  (cytosol)
   Genes: PP_0058 or PP_1844

17. CDP-diacylglycerol synthetase (n-C16:1) (DASYN161), EC 2.7.7.41
   CTP C9H12N3O14P3 + H+ + 1,2-dihexadec-9-enoyl-sn-glycerol 3-phosphate → CDP-1,2-dihexadec-9-enoylglycerol + Diphosphate  (cytosol)
   Genes: PP_1596

18. Phosphatidylglycerol synthase (n-C16:1) (PGSA161), EC 2.7.8.5
   CDP-1,2-dihexadec-9-enoylglycerol + Glycerol 3-phosphate → CMP C9H12N3O8P + H+ + Phosphatidylglycerophosphate (dihexadec-9-enoyl, n-C16:1)  (cytosol)
   Genes: PP_4097

19. Phosphatidylglycerol phosphate phosphatase (n-C16:1) (PGPP161), EC 3.1.3.27
   H2O + Phosphatidylglycerophosphate (dihexadec-9-enoyl, n-C16:1) → Phosphate + Phosphatidylglycerol (dihexadec-9-enoyl, n-C16:1)  (cytosol)
   Genes: PP_0520

20. Cyclopropane fatty acid synthase (Phosphatidylglycerol, n-C16:0) (CFAS160G), EC 2.1.1.79
   2 S-Adenosyl-L-methionine + Phosphatidylglycerol (dihexadec-9-enoyl, n-C16:1) → 2 S-Adenosyl-L-homocysteine + Cyclopropane phosphatidylglycerol (dihexadec-9,10-cyclo-anoyl, n-C16:0 cyclo) + 2 H+  (cytosol)
   Genes: PP_2734 or PP_5365

21. Phosphatidylserine syntase (n-C16:1) (PSSA161), EC 2.7.8.8
   CDP-1,2-dihexadec-9-enoylglycerol + L-Serine → CMP C9H12N3O8P + H+ + Phosphatidylserine (dihexadec-9-enoyl, n-C16:1)  (cytosol)
   Genes: PP_3664 or PP_4677

22. Phosphatidylserine decarboxylase (n-C16:1) (PSD161), EC 4.1.1.65
   H+ + Phosphatidylserine (dihexadec-9-enoyl, n-C16:1) → CO2 + Phosphatidylethanolamine (dihexadec-9enoyl, n-C16:1)  (cytosol)
   Genes: PP_4908

23. Cyclopropane fatty acid synthase (Phosphatidylethanolamine, n-C16:0) (CFAS160E), EC 2.1.1.79
   2 S-Adenosyl-L-methionine + Phosphatidylethanolamine (dihexadec-9enoyl, n-C16:1) → 2 S-Adenosyl-L-homocysteine + Cyclopropane phosphatidylethanolamine (dihexadec-9,10-cyclo-anoyl, n-C16:0 cyclo) + 2 H+  (cytosol)
   Genes: PP_2734 or PP_5365

24. Glycerol-3-phosphate acyltransferase (C18:0) (G3PAT180), EC 2.3.1.15
   Glycerol 3-phosphate + Octadecanoyl-ACP (n-C18:0ACP) → 1-octadecanoyl-sn-glycerol 3-phosphate + Acyl carrier protein  (cytosol)
   Genes: PP_1520

25. 1-octadecanoyl-sn-glycerol 3-phosphate O-acyltransferase (n-C18:0) (AGPAT180), EC 2.3.1.51
   1-octadecanoyl-sn-glycerol 3-phosphate + Octadecanoyl-ACP (n-C18:0ACP) → Acyl carrier protein + 1,2-dioctadecanoyl-sn-glycerol 3-phosphate  (cytosol)
   Genes: PP_0058 or PP_1844

26. CDP-diacylglycerol synthetase (n-C18:0) (DASYN180), EC 2.7.7.41
   CTP C9H12N3O14P3 + H+ + 1,2-dioctadecanoyl-sn-glycerol 3-phosphate → CDP-1,2-dioctadecanoylglycerol + Diphosphate  (cytosol)
   Genes: PP_1596

27. Phosphatidylglycerol synthase (n-C18:0) (PGSA180), EC 2.7.8.5
   CDP-1,2-dioctadecanoylglycerol + Glycerol 3-phosphate → CMP C9H12N3O8P + H+ + Phosphatidylglycerophosphate (dioctadecanoyl, n-C18:0)  (cytosol)
   Genes: PP_4097

28. Phosphatidylglycerol phosphate phosphatase (n-C18:0) (PGPP180), EC 3.1.3.27
   H2O + Phosphatidylglycerophosphate (dioctadecanoyl, n-C18:0) → Phosphate + Phosphatidylglycerol (dioctadecanoyl, n-C18:0)  (cytosol)
   Genes: PP_0520

29. Phosphatidylserine syntase (n-C18:0) (PSSA180), EC 2.7.8.8
   CDP-1,2-dioctadecanoylglycerol + L-Serine → CMP C9H12N3O8P + H+ + Phosphatidylserine (dioctadecanoyl, n-C18:0)  (cytosol)
   Genes: PP_3664 or PP_4677

30. Phosphatidylserine decarboxylase (n-C18:0) (PSD180), EC 4.1.1.65
   H+ + Phosphatidylserine (dioctadecanoyl, n-C18:0) → CO2 + Phosphatidylethanolamine (dioctadecanoyl, n-C18:0)  (cytosol)
   Genes: PP_4908

31. Glycerol-3-phosphate acyltransferase (C18:1) (G3PAT181), EC 2.3.1.15
   Glycerol 3-phosphate + Cis-octadec-11-enoyl-[acyl-carrier protein] (n-C18:1) → 1-octadec-11-enoyl-sn-glycerol 3-phosphate + Acyl carrier protein  (cytosol)
   Genes: PP_1520

32. 1-octadec-7-enoyl-sn-glycerol 3-phosphate O-acyltransferase (n-C18:1) (AGPAT181), EC 2.3.1.51
   1-octadec-11-enoyl-sn-glycerol 3-phosphate + Cis-octadec-11-enoyl-[acyl-carrier protein] (n-C18:1) → Acyl carrier protein + 1,2-dioctadec-11-enoyl-sn-glycerol 3-phosphate  (cytosol)
   Genes: PP_0058 or PP_1844

33. CDP-diacylglycerol synthetase (n-C18:1) (DASYN181), EC 2.7.7.41
   CTP C9H12N3O14P3 + H+ + 1,2-dioctadec-11-enoyl-sn-glycerol 3-phosphate → CDP-1,2-dioctadec-11-enoylglycerol + Diphosphate  (cytosol)
   Genes: PP_1596

34. Phosphatidylglycerol synthase (n-C18:1) (PGSA181), EC 2.7.8.5
   CDP-1,2-dioctadec-11-enoylglycerol + Glycerol 3-phosphate → CMP C9H12N3O8P + H+ + Phosphatidylglycerophosphate (dioctadec-11-enoyl, n-C18:1)  (cytosol)
   Genes: PP_4097

35. Phosphatidylglycerol phosphate phosphatase (n-C18:1) (PGPP181), EC 3.1.3.27
   H2O + Phosphatidylglycerophosphate (dioctadec-11-enoyl, n-C18:1) → Phosphate + Phosphatidylglycerol (dioctadec-11-enoyl, n-C18:1)  (cytosol)
   Genes: PP_0520

36. Phosphatidylserine syntase (n-C18:1) (PSSA181), EC 2.7.8.8
   CDP-1,2-dioctadec-11-enoylglycerol + L-Serine → CMP C9H12N3O8P + H+ + Phosphatidylserine (dioctadec-11-enoyl, n-C18:1)  (cytosol)
   Genes: PP_3664 or PP_4677

37. Phosphatidylserine decarboxylase (n-C18:1) (PSD181), EC 4.1.1.65
   H+ + Phosphatidylserine (dioctadec-11-enoyl, n-C18:1) → CO2 + Phosphatidylethanolamine (dioctadec-11-enoyl, n-C18:1)  (cytosol)
   Genes: PP_4908

38. Cardiolipin synthase (periplasmic, n-C12:0) (CLPNS120pp)
   2 Phosphatidylglycerol (didodecanoyl, n-C12:0) ⇌ Cardiolipin (tetradodecanoyl, n-C12:0) + Glycerol  (periplasm)
   Genes: PP_3264 or PP_5364

39. Cardiolipin synthase (periplasmic, n-C14:0) (CLPNS140pp)
   2 Phosphatidylglycerol (ditetradecanoyl, n-C14:0) ⇌ Cardiolipin (tetratetradecanoyl, n-C14:0) + Glycerol  (periplasm)
   Genes: PP_3264 or PP_5364

40. Cardiolipin synthase (periplasmic, n-C14:1) (CLPNS141pp)
   2 Phosphatidylglycerol (ditetradec-7-enoyl, n-C14:1) ⇌ Cardiolipin (tetratetradec-7-enoyl, n-C14:1) + Glycerol  (periplasm)
   Genes: PP_3264 or PP_5364

41. Cardiolipin synthase (periplasmic, n-C16:0) (CLPNS160pp)
   2 Phosphatidylglycerol (dihexadecanoyl, n-C16:0) ⇌ Cardiolipin (tetrahexadecanoyl, n-C16:0) + Glycerol  (periplasm)
   Genes: PP_3264 or PP_5364

42. Cardiolipin synthase (periplasmic, n-C16:1) (CLPNS161pp)
   2 Phosphatidylglycerol (dihexadec-9-enoyl, n-C16:1) ⇌ Cardiolipin (tetrahexadec-9-enoyl, n-C16:1) + Glycerol  (periplasm)
   Genes: PP_3264 or PP_5364

43. Cardiolipin synthase (periplasmic, n-C18:0) (CLPNS180pp)
   2 Phosphatidylglycerol (dioctadecanoyl, n-C18:0) ⇌ Cardiolipin (tetraoctadecanoyl, n-C18:0) + Glycerol  (periplasm)
   Genes: PP_3264 or PP_5364

44. Cardiolipin synthase (periplasmic, n-C18:1) (CLPNS181pp)
   2 Phosphatidylglycerol (dioctadec-11-enoyl, n-C18:1) ⇌ Cardiolipin (tetraoctadec-11-enoyl, n-C18:1) + Glycerol  (periplasm)
   Genes: PP_3264 or PP_5364

45. Diacylglycerol kinase (n-C12:0) (DAGK120)
   1,2-Diacyl-sn-glycerol (didodecanoyl, n-C12:0) + ATP C10H12N5O13P3 → ADP C10H12N5O10P2 + H+ + 1,2-didodecanoyl-sn-glycerol 3-phosphate  (cytosol)
   Genes: PP_1636 or PP_2973

46. Diacylglycerol kinase (n-C14:0) (DAGK140)
   1,2-Diacyl-sn-glycerol (ditetradecanoyl, n-C14:0) + ATP C10H12N5O13P3 → ADP C10H12N5O10P2 + H+ + 1,2-ditetradecanoyl-sn-glycerol 3-phosphate  (cytosol)
   Genes: PP_1636 or PP_2973

47. Diacylglycerol kinase (n-C14:1) (DAGK141)
   1,2-Diacyl-sn-glycerol (ditetradec-7-enoyl, n-C14:1) + ATP C10H12N5O13P3 → ADP C10H12N5O10P2 + H+ + 1,2-ditetradec-7-enoyl-sn-glycerol 3-phosphate  (cytosol)
   Genes: PP_1636 or PP_2973

48. Diacylglycerol kinase (n-C16:0) (DAGK160), EC 2.7.1.107
   1,2-Diacyl-sn-glycerol (dihexadecanoyl, n-C16:0) + ATP C10H12N5O13P3 → ADP C10H12N5O10P2 + H+ + 1,2-dihexadecanoyl-sn-glycerol 3-phosphate  (cytosol)
   Genes: PP_1636 or PP_2125 or PP_2973

49. Diacylglycerol kinase (n-C16:1) (DAGK161)
   1,2-Diacyl-sn-glycerol (dihexadec-9-enoyl, n-C16:1) + ATP C10H12N5O13P3 → ADP C10H12N5O10P2 + H+ + 1,2-dihexadec-9-enoyl-sn-glycerol 3-phosphate  (cytosol)
   Genes: PP_1636 or PP_2973

50. Diacylglycerol kinase (n-C18:0) (DAGK180)
   1,2-Diacyl-sn-glycerol (dioctadecanoyl, n-C18:0) + ATP C10H12N5O13P3 → ADP C10H12N5O10P2 + H+ + 1,2-dioctadecanoyl-sn-glycerol 3-phosphate  (cytosol)
   Genes: PP_1636 or PP_2973

51. Diacylglycerol kinase (n-C18:1) (DAGK181)
   1,2-Diacyl-sn-glycerol (dioctadec-11-enoyl, n-C18:1) + ATP C10H12N5O13P3 → ADP C10H12N5O10P2 + H+ + 1,2-dioctadec-11-enoyl-sn-glycerol 3-phosphate  (cytosol)
   Genes: PP_1636 or PP_2973

Genes: PP_2734, PP_5365, PP_1520, PP_0520, PP_4097, PP_4908, PP_3664, PP_4677, PP_0058, PP_1844, PP_3264, PP_5364, PP_1636, PP_2973, PP_2125, PP_1596